One subsystem of AGORA2 Escherichia coli P0298942 12, a genome-scale metabolic model of Escherichia coli P0298942 12, version 2.01: 127 reactions and 10 genes.

1. 2-methylpropionyl-ACPmalonyl-[acyl-carrier-protein] C-acyltransferase (decarboxylating), EC 2.3.1.41
   2-methylpropionyl-ACP,isobutyryl-ACP + H+ + Malonyl-[acyl-carrier protein] -> 4-methyl-3-oxo-pentanoyl-ACP + acyl carrier protein + CO2  (cytosol)
   Genes: ECP029894212_RS18195 and ECP029894212_RS18175

2. 4-methyl-3-oxo-pentanoyl-ACPNADP+ oxidoreductase, EC 1.1.1.100
   4-methyl-3-oxo-pentanoyl-ACP + H+ + NADPH <-> 4-methyl-3-hydroxy-pentanoyl-ACP + NADP+  (cytosol)
   Genes: ECP029894212_RS02595 or ECP029894212_RS18185

3. 3-methylbutanoyl-ACPmalonyl-[acyl-carrier-protein] C-acyltransferase (decarboxylating), EC 2.3.1.41
   3-methylbutanoyl-ACP,isovaleryl-ACP + H+ + Malonyl-[acyl-carrier protein] -> 5-methyl-3-oxo-hexanoyl-ACP + acyl carrier protein + CO2  (cytosol)
   Genes: ECP029894212_RS18195 and ECP029894212_RS18175

4. 5-methyl-3-oxo-hexanoyl-ACPNADP+ oxidoreductase, EC 1.1.1.100
   5-methyl-3-oxo-hexanoyl-ACP + H+ + NADPH <-> 5-methyl-3-hydroxy-hexanoyl-ACP + NADP+  (cytosol)
   Genes: ECP029894212_RS02595 or ECP029894212_RS18185

5. 5-methyl-3-hydroxy-hexanoyl-ACP hydro-lyase, EC 4.2.1.59
   5-methyl-3-hydroxy-hexanoyl-ACP -> 5-methyl-trans-hex-2-enoyl-ACP + H2O  (cytosol)

6. 5-methyl-trans-hex-2-enoyl-ACPNAD+ oxidoreductase (A-specific), EC 1.3.1.9
   5-methyl-trans-hex-2-enoyl-ACP + H+ + NADH -> 5-methyl-hexanoyl-ACP + NAD+  (cytosol)
   Genes: ECP029894212_RS17040

7. 5-methyl-hexanoyl-ACPmalonyl-[acyl-carrier-protein] C-acyltransferase (decarboxylating), EC 2.3.1.41
   5-methyl-hexanoyl-ACP + H+ + Malonyl-[acyl-carrier protein] -> 7-methyl-3-oxo-octanoyl-ACP + acyl carrier protein + CO2  (cytosol)
   Genes: ECP029894212_RS18195 and ECP029894212_RS18175

8. 7-methyl-3-oxo-octanoyl-ACPNADP+ oxidoreductase, EC 1.1.1.100
   7-methyl-3-oxo-octanoyl-ACP + H+ + NADPH <-> 7-methyl-3-hydroxy-octanoyl-ACP + NADP+  (cytosol)
   Genes: ECP029894212_RS02595 or ECP029894212_RS18185

9. 7-methyl-3-hydroxy-octanoyl-ACP hydro-lyase, EC 4.2.1.59
   7-methyl-3-hydroxy-octanoyl-ACP -> 7-methyl-trans-oct-2-enoyl-ACP + H2O  (cytosol)

10. 7-methyl-trans-oct-2-enoyl-ACPNAD+ oxidoreductase (A-specific), EC 1.3.1.9
   7-methyl-trans-oct-2-enoyl-ACP + H+ + NADH -> 7-methyl-octanoyl-ACP + NAD+  (cytosol)
   Genes: ECP029894212_RS17040

11. 7-methyl-octanoyl-ACPmalonyl-[acyl-carrier-protein] C-acyltransferase (decarboxylating), EC 2.3.1.41
   7-methyl-octanoyl-ACP + H+ + Malonyl-[acyl-carrier protein] -> 9-methyl-3-oxo-decanoyl-ACP + acyl carrier protein + CO2  (cytosol)
   Genes: ECP029894212_RS18175 and ECP029894212_RS18195

12. 9-methyl-3-oxo-decanoyl-ACPNADP+ oxidoreductase, EC 1.1.1.100
   9-methyl-3-oxo-decanoyl-ACP + H+ + NADPH <-> 9-methyl-3-hydroxy-decanoyl-ACP + NADP+  (cytosol)
   Genes: ECP029894212_RS18185 or ECP029894212_RS02595

13. 9-methyl-3-hydroxy-decanoyl-ACP hydro-lyase, EC 4.2.1.59
   9-methyl-3-hydroxy-decanoyl-ACP -> 9-methyl-trans-dec-2-enoyl-ACP + H2O  (cytosol)

14. 9-methyl-trans-dec-2-enoyl-ACPNAD+ oxidoreductase (A-specific), EC 1.3.1.9
   9-methyl-trans-dec-2-enoyl-ACP + H+ + NADH -> 9-methyl-decanoyl-ACP + NAD+  (cytosol)
   Genes: ECP029894212_RS17040

15. 9-methyl-decanoyl-ACPmalonyl-[acyl-carrier-protein] C-acyltransferase (decarboxylating), EC 2.3.1.41
   9-methyl-decanoyl-ACP + H+ + Malonyl-[acyl-carrier protein] -> 11-methyl-3-oxo-dodecanoyl-ACP + acyl carrier protein + CO2  (cytosol)
   Genes: ECP029894212_RS18175 and ECP029894212_RS18195

16. 11-methyl-3-oxo-dodecanoyl-ACPNADP+ oxidoreductase, EC 1.1.1.100
   11-methyl-3-oxo-dodecanoyl-ACP + H+ + NADPH <-> 11-methyl-3-hydroxy-dodecanoyl-ACP + NADP+  (cytosol)
   Genes: ECP029894212_RS18185 or ECP029894212_RS02595

17. 11-methyl-3-hydroxy-dodecanoyl-ACP hydro-lyase, EC 4.2.1.59
   11-methyl-3-hydroxy-dodecanoyl-ACP -> 11-methyl-trans-dodec-2-enoyl-ACP + H2O  (cytosol)

18. 11-methyl-trans-dodec-2-enoyl-ACPNAD+ oxidoreductase (A-specific), EC 1.3.1.9
   11-methyl-trans-dodec-2-enoyl-ACP + H+ + NADH -> 11-methyl-dodecanoyl-ACP + NAD+  (cytosol)
   Genes: ECP029894212_RS17040

19. 11-methyl-dodecanoyl-ACPmalonyl-[acyl-carrier-protein] C-acyltransferase (decarboxylating), EC 2.3.1.41
   11-methyl-dodecanoyl-ACP + H+ + Malonyl-[acyl-carrier protein] -> 13-methyl-3-oxo-tetra-decanoyl-ACP + acyl carrier protein + CO2  (cytosol)
   Genes: ECP029894212_RS18175 and ECP029894212_RS18195

20. 13-methyl-3-oxo-tetra-decanoyl-ACPNADP+ oxidoreductase, EC 1.1.1.100
   13-methyl-3-oxo-tetra-decanoyl-ACP + H+ + NADPH <-> 13-methyl-3-hydroxy-tetra-decanoyl-ACP + NADP+  (cytosol)
   Genes: ECP029894212_RS02595 or ECP029894212_RS18185

21. 13-methyl-3-hydroxy-tetra-decanoyl-ACP hydro-lyase, EC 4.2.1.59
   13-methyl-3-hydroxy-tetra-decanoyl-ACP -> 13-methyl-trans-tetra-dec-2-enoyl-ACP + H2O  (cytosol)

22. 13-methyl-trans-tetra-dec-2-enoyl-ACPNAD+ oxidoreductase (A-specific), EC 1.3.1.9
   13-methyl-trans-tetra-dec-2-enoyl-ACP + H+ + NADH -> 13-methyl-tetra-decanoyl-ACP + NAD+  (cytosol)
   Genes: ECP029894212_RS17040

23. 13-methyl-tetra-decanoyl-ACPmalonyl-[acyl-carrier-protein] C-acyltransferase (decarboxylating), EC 2.3.1.41
   13-methyl-tetra-decanoyl-ACP + H+ + Malonyl-[acyl-carrier protein] -> 15-methyl-3-oxo-hexa-decanoyl-ACP + acyl carrier protein + CO2  (cytosol)
   Genes: ECP029894212_RS18175 and ECP029894212_RS18195

24. 15-methyl-3-oxo-hexa-decanoyl-ACPNADP+ oxidoreductase, EC 1.1.1.100
   15-methyl-3-oxo-hexa-decanoyl-ACP + H+ + NADPH <-> 15-methyl-3-hydroxy-hexa-decanoyl-ACP + NADP+  (cytosol)
   Genes: ECP029894212_RS18185 or ECP029894212_RS02595

25. 15-methyl-3-hydroxy-hexa-decanoyl-ACP hydro-lyase, EC 4.2.1.59
   15-methyl-3-hydroxy-hexa-decanoyl-ACP -> 15-methyl-trans-hexa-dec-2-enoyl-ACP + H2O  (cytosol)

26. 15-methyl-trans-hexa-dec-2-enoyl-ACPNAD+ oxidoreductase (A-specific), EC 1.3.1.9
   15-methyl-trans-hexa-dec-2-enoyl-ACP + H+ + NADH -> 15-methyl-hexa-decanoyl-ACP + NAD+  (cytosol)
   Genes: ECP029894212_RS17040

27. 4-methyl-3-oxo-hexanoyl-ACPmalonyl-[acyl-carrier-protein] C-acyltransferase (decarboxylating), EC 2.3.1.41
   2-methylbutanoyl-ACP,2-methylbutyryl-ACP + H+ + Malonyl-[acyl-carrier protein] -> 4-methyl-3-oxo-hexanoyl-ACP + acyl carrier protein + CO2  (cytosol)
   Genes: ECP029894212_RS18175 and ECP029894212_RS18195

28. 4-methyl-3-oxo-hexanoyl-ACPNADP+ oxidoreductase, EC 1.1.1.100
   4-methyl-3-oxo-hexanoyl-ACP + H+ + NADPH <-> 4-methyl-3-hydroxy-hexanoyl-ACP + NADP+  (cytosol)
   Genes: ECP029894212_RS18185 or ECP029894212_RS02595

29. 4-methyl-3-hydroxy-hexanoyl-ACP hydro-lyase, EC 4.2.1.59
   4-methyl-3-hydroxy-hexanoyl-ACP -> 4-methyl-trans-hex-2-enoyl-ACP + H2O  (cytosol)

30. 4-methyl-trans-hex-2-enoyl-ACPNAD+ oxidoreductase (A-specific), EC 1.3.1.9
   4-methyl-trans-hex-2-enoyl-ACP + H+ + NADH -> 4-methyl-hexanoyl-ACP + NAD+  (cytosol)
   Genes: ECP029894212_RS17040

31. 4-methyl-hexanoyl-ACPmalonyl-[acyl-carrier-protein] C-acyltransferase (decarboxylating), EC 2.3.1.41
   4-methyl-hexanoyl-ACP + H+ + Malonyl-[acyl-carrier protein] -> 6-methyl-3-oxo-octanoyl-ACP + acyl carrier protein + CO2  (cytosol)
   Genes: ECP029894212_RS18175 and ECP029894212_RS18195

32. 6-methyl-3-oxo-octanoyl-ACPNADP+ oxidoreductase, EC 1.1.1.100
   6-methyl-3-oxo-octanoyl-ACP + H+ + NADPH <-> 6-methyl-3-hydroxy-octanoyl-ACP + NADP+  (cytosol)
   Genes: ECP029894212_RS18185 or ECP029894212_RS02595

33. 6-methyl-3-hydroxy-octanoyl-ACP hydro-lyase, EC 4.2.1.59
   6-methyl-3-hydroxy-octanoyl-ACP -> 6-methyl-trans-oct-2-enoyl-ACP + H2O  (cytosol)

34. 6-methyl-trans-oct-2-enoyl-ACPNAD+ oxidoreductase (A-specific), EC 1.3.1.9
   6-methyl-trans-oct-2-enoyl-ACP + H+ + NADH -> 6-methyl-octanoyl-ACP + NAD+  (cytosol)
   Genes: ECP029894212_RS17040

35. 6-methyl-octanoyl-ACPmalonyl-[acyl-carrier-protein] C-acyltransferase (decarboxylating), EC 2.3.1.41
   6-methyl-octanoyl-ACP + H+ + Malonyl-[acyl-carrier protein] -> 8-methyl-3-oxo-decanoyl-ACP + acyl carrier protein + CO2  (cytosol)
   Genes: ECP029894212_RS18195 and ECP029894212_RS18175

36. 8-methyl-3-oxo-decanoyl-ACPNADP+ oxidoreductase, EC 1.1.1.100
   8-methyl-3-oxo-decanoyl-ACP + H+ + NADPH <-> 8-methyl-3-hydroxy-decanoyl-ACP + NADP+  (cytosol)
   Genes: ECP029894212_RS18185 or ECP029894212_RS02595

37. 8-methyl-3-hydroxy-decanoyl-ACP hydro-lyase, EC 4.2.1.59
   8-methyl-3-hydroxy-decanoyl-ACP -> 8-methyl-trans-dec-2-enoyl-ACP + H2O  (cytosol)

38. 8-methyl-trans-dec-2-enoyl-ACPNAD+ oxidoreductase (A-specific), EC 1.3.1.9
   8-methyl-trans-dec-2-enoyl-ACP + H+ + NADH -> 8-methyl-decanoyl-ACP + NAD+  (cytosol)
   Genes: ECP029894212_RS17040

39. 8-methyl-decanoyl-ACPmalonyl-[acyl-carrier-protein] C-acyltransferase (decarboxylating), EC 2.3.1.41
   8-methyl-decanoyl-ACP + H+ + Malonyl-[acyl-carrier protein] -> 10-methyl-3-oxo-dodecanoyl-ACP + acyl carrier protein + CO2  (cytosol)
   Genes: ECP029894212_RS18175 and ECP029894212_RS18195

40. 10-methyl-3-oxo-dodecanoyl-ACPNADP+ oxidoreductase, EC 1.1.1.100
   10-methyl-3-oxo-dodecanoyl-ACP + H+ + NADPH <-> 10-methyl-3-hydroxy-dodecanoyl-ACP + NADP+  (cytosol)
   Genes: ECP029894212_RS18185 or ECP029894212_RS02595

41. 10-methyl-3-hydroxy-dodecanoyl-ACP hydro-lyase, EC 4.2.1.59
   10-methyl-3-hydroxy-dodecanoyl-ACP -> 10-methyl-trans-dodec-2-enoyl-ACP + H2O  (cytosol)

42. 10-methyl-trans-dodec-2-enoyl-ACPNAD+ oxidoreductase (A-specific), EC 1.3.1.9
   10-methyl-trans-dodec-2-enoyl-ACP + H+ + NADH -> 10-methyl-dodecanoyl-ACP + NAD+  (cytosol)
   Genes: ECP029894212_RS17040

43. 10-methyl-dodecanoyl-ACPmalonyl-[acyl-carrier-protein] C-acyltransferase (decarboxylating), EC 2.3.1.41
   10-methyl-dodecanoyl-ACP + H+ + Malonyl-[acyl-carrier protein] -> 12-methyl-3-oxo-tetra-decanoyl-ACP + acyl carrier protein + CO2  (cytosol)
   Genes: ECP029894212_RS18175 and ECP029894212_RS18195

44. 12-methyl-3-oxo-tetra-decanoyl-ACPNADP+ oxidoreductase, EC 1.1.1.100
   12-methyl-3-oxo-tetra-decanoyl-ACP + H+ + NADPH <-> 12-methyl-3-hydroxy-tetra-decanoyl-ACP + NADP+  (cytosol)
   Genes: ECP029894212_RS02595 or ECP029894212_RS18185

45. 12-methyl-3-hydroxy-tetra-decanoyl-ACP hydro-lyase, EC 4.2.1.59
   12-methyl-3-hydroxy-tetra-decanoyl-ACP -> 12-methyl-trans-tetra-dec-2-enoyl-ACP + H2O  (cytosol)

46. 12-methyl-trans-tetra-dec-2-enoyl-ACPNAD+ oxidoreductase (A-specific), EC 1.3.1.9
   12-methyl-trans-tetra-dec-2-enoyl-ACP + H+ + NADH -> 12-methyl-tetra-decanoyl-ACP + NAD+  (cytosol)
   Genes: ECP029894212_RS17040

47. 12-methyl-tetra-decanoyl-ACPmalonyl-[acyl-carrier-protein] C-acyltransferase (decarboxylating), EC 2.3.1.41
   12-methyl-tetra-decanoyl-ACP + H+ + Malonyl-[acyl-carrier protein] -> 14-methyl-3-oxo-hexa-decanoyl-ACP + acyl carrier protein + CO2  (cytosol)
   Genes: ECP029894212_RS18175 and ECP029894212_RS18195

48. 14-methyl-3-oxo-hexa-decanoyl-ACPNADP+ oxidoreductase, EC 1.1.1.100
   14-methyl-3-oxo-hexa-decanoyl-ACP + H+ + NADPH <-> 14-methyl-3-hydroxy-hexa-decanoyl-ACP + NADP+  (cytosol)
   Genes: ECP029894212_RS02595 or ECP029894212_RS18185

49. 14-methyl-3-hydroxy-hexa-decanoyl-ACP hydro-lyase, EC 4.2.1.59
   14-methyl-3-hydroxy-hexa-decanoyl-ACP -> 14-methyl-trans-hexa-dec-2-enoyl-ACP + H2O  (cytosol)

50. 14-methyl-trans-hexa-dec-2-enoyl-ACPNAD+ oxidoreductase (A-specific), EC 1.3.1.9
   14-methyl-trans-hexa-dec-2-enoyl-ACP + H+ + NADH -> 14-methyl-hexa-decanoyl-ACP + NAD+  (cytosol)
   Genes: ECP029894212_RS17040

51. 10-methyl-trans-undec-2-enoyl-ACPNAD+ oxidoreductase (A-specific), EC 1.3.1.9
   10-methyl-trans-undec-2-enoyl-ACP + H+ + NADH -> 10-methyl-undecanoyl-ACP + NAD+  (cytosol)
   Genes: ECP029894212_RS17040

52. 10-methyl-undecanoyl-ACPmalonyl-[acyl-carrier-protein] C-acyltransferase (decarboxylating), EC 2.3.1.41
   10-methyl-undecanoyl-ACP + H+ + Malonyl-[acyl-carrier protein] -> 12-methyl-3-oxo-tridecanoyl-ACP + acyl carrier protein + CO2  (cytosol)
   Genes: ECP029894212_RS18175 and ECP029894212_RS18195

53. 12-methyl-3-oxo-tridecanoyl-ACPNADP+ oxidoreductase, EC 1.1.1.100
   12-methyl-3-oxo-tridecanoyl-ACP + H+ + NADPH <-> 12-methyl-3-hydroxy-tridecanoyl-ACP + NADP+  (cytosol)
   Genes: ECP029894212_RS18185 or ECP029894212_RS02595

54. 12-methyl-trans-tridec-2-enoyl-ACPNAD+ oxidoreductase (A-specific), EC 1.3.1.9
   12-methyl-trans-tridec-2-enoyl-ACP + H+ + NADH -> 12-methyl-tridecanoyl-ACP + NAD+  (cytosol)
   Genes: ECP029894212_RS17040

55. 12-methyl-tridecanoyl-ACPmalonyl-[acyl-carrier-protein] C-acyltransferase (decarboxylating), EC 2.3.1.41
   12-methyl-tridecanoyl-ACP + H+ + Malonyl-[acyl-carrier protein] -> 14-methyl-3-oxo-pentadecanoyl-ACP + acyl carrier protein + CO2  (cytosol)
   Genes: ECP029894212_RS18175 and ECP029894212_RS18195

56. 14-methyl-3-oxo-pentadecanoyl-ACPNADP+ oxidoreductase, EC 1.1.1.100
   14-methyl-3-oxo-pentadecanoyl-ACP + H+ + NADPH <-> 14-methyl-3-hydroxy-pentadecanoyl-ACP + NADP+  (cytosol)
   Genes: ECP029894212_RS18185 or ECP029894212_RS02595

57. 14-methyl-trans-pentadec-2-enoyl-ACPNAD+ oxidoreductase (A-specific), EC 1.3.1.9
   14-methyl-trans-pentadec-2-enoyl-ACP + H+ + NADH -> 14-methyl-pentadecanoyl-ACP + NAD+  (cytosol)
   Genes: ECP029894212_RS17040

58. 4-methyl-trans-pent-2-enoyl-ACPNAD+ oxidoreductase (A-specific), EC 1.3.1.9
   4-methyl-trans-pent-2-enoyl-ACP + H+ + NADH -> 4-methyl-pentanoyl-ACP + NAD+  (cytosol)
   Genes: ECP029894212_RS17040

59. 4-methyl-pentanoyl-ACPmalonyl-[acyl-carrier-protein] C-acyltransferase (decarboxylating), EC 2.3.1.41
   4-methyl-pentanoyl-ACP + H+ + Malonyl-[acyl-carrier protein] -> 6-methyl-3-oxo-heptanoyl-ACP + acyl carrier protein + CO2  (cytosol)
   Genes: ECP029894212_RS18175 and ECP029894212_RS18195

60. 6-methyl-3-oxo-heptanoyl-ACPNADP+ oxidoreductase, EC 1.1.1.100
   6-methyl-3-oxo-heptanoyl-ACP + H+ + NADPH <-> 6-methyl-3-hydroxy-heptanoyl-ACP + NADP+  (cytosol)
   Genes: ECP029894212_RS18185 or ECP029894212_RS02595

61. 6-methyl-trans-hept-2-enoyl-ACPNAD+ oxidoreductase (A-specific), EC 1.3.1.9
   6-methyl-trans-hept-2-enoyl-ACP + H+ + NADH -> 6-methyl-heptanoyl-ACP + NAD+  (cytosol)
   Genes: ECP029894212_RS17040

62. 6-methyl-heptanoyl-ACPmalonyl-[acyl-carrier-protein] C-acyltransferase (decarboxylating), EC 2.3.1.41
   6-methyl-heptanoyl-ACP + H+ + Malonyl-[acyl-carrier protein] -> 8-methyl-3-oxo-nonanoyl-ACP + acyl carrier protein + CO2  (cytosol)
   Genes: ECP029894212_RS18175 and ECP029894212_RS18195

63. 8-methyl-3-oxo-nonanoyl-ACPNADP+ oxidoreductase, EC 1.1.1.100
   8-methyl-3-oxo-nonanoyl-ACP + H+ + NADPH <-> 8-methyl-3-hydroxy-nonanoyl-ACP + NADP+  (cytosol)
   Genes: ECP029894212_RS02595 or ECP029894212_RS18185

64. 8-methyl-trans-non-2-enoyl-ACPNAD+ oxidoreductase (A-specific), EC 1.3.1.9
   8-methyl-trans-non-2-enoyl-ACP + H+ + NADH -> 8-methyl-nonanoyl-ACP + NAD+  (cytosol)
   Genes: ECP029894212_RS17040

65. 8-methyl-nonanoyl-ACPmalonyl-[acyl-carrier-protein] C-acyltransferase (decarboxylating), EC 2.3.1.41
   8-methyl-nonanoyl-ACP + H+ + Malonyl-[acyl-carrier protein] -> 10-methyl-3-oxo-undecanoyl-ACP + acyl carrier protein + CO2  (cytosol)
   Genes: ECP029894212_RS18175 and ECP029894212_RS18195

66. 10-methyl-3-oxo-undecanoyl-ACPNADP+ oxidoreductase, EC 1.1.1.100
   10-methyl-3-oxo-undecanoyl-ACP + H+ + NADPH <-> 10-methyl-3-hydroxy-undecanoyl-ACP + NADP+  (cytosol)
   Genes: ECP029894212_RS18185 or ECP029894212_RS02595

67. 3-hydroxyacyl-CoA dehydratase (3-hydroxyisobutyryl-CoA), EC 4.2.1.17
   2-Methylprop-2-enoyl-CoA + H2O -> (S)-3-Hydroxyisobutyryl-CoA  (cytosol)
   Genes: ECP029894212_RS04690 or ECP029894212_RS12195

68. 3-hydroxyacyl-CoA ((R)-3-hydroxybutanoyl-CoA), EC 4.2.1.55
   (R)-3-hydroxybutanoyl-CoA(4-) <-> crotonoyl-CoA(4-) + H2O  (cytosol)
   Genes: ECP029894212_RS02605

69. 3-hydroxyacyl-CoA dehydratase (3-hydroxybutanoyl-CoA), EC 4.2.1.17
   (S)-3-hydroxybutanoyl-CoA(4-) <-> crotonoyl-CoA(4-) + H2O  (cytosol)
   Genes: ECP029894212_RS12195 or ECP029894212_RS04690

70. 2-Methylprop-2-enoyl-CoA (2-Methylbut-2-enoyl-CoA), EC 4.2.1.17
   2-methylcrotonoyl-CoA(4-) + H2O <-> (2S,3S)-3-hydroxy-2-methylbutanoyl-CoA(4-)  (cytosol)
   Genes: ECP029894212_RS12195 or ECP029894212_RS04690

71. 3-hydroxyacyl-CoA dehydrogenase (2-Methylacetoacetyl-CoA), EC 1.1.1.35
   (2S,3S)-3-hydroxy-2-methylbutanoyl-CoA(4-) + NAD+ <-> 2-methylacetoacetyl-CoA(4-) + H+ + NADH  (cytosol)
   Genes: unknown gene and (ECP029894212_RS04690 or ECP029894212_RS12195)

72. Fatty-Acid- Coenzyme A Ligase (Tetradecanoate), EC 6.2.1.3
   ATP + CoA + tetradecanoate (n-C14:0) -> AMP + Diphosphate + Tetradecanoyl-CoA (n-C14:0CoA)  (cytosol)
   Genes: ECP029894212_RS14915

73. C160 Fatty Acid Activation, EC 6.2.1.3
   ATP + CoA + Hexadecanoate (n-C16:0) -> AMP + Palmitoyl-CoA (n-C16:0CoA) + Diphosphate  (cytosol)
   Genes: ECP029894212_RS14915

74. Fatty-Acid- Coenzyme A Ligase (Hexadecenoate)
   ATP + CoA + Hexadecenoate (n-C16:1) <-> AMP + Hexadecenoyl-CoA (n-C16:1CoA) + Diphosphate  (cytosol)
   Genes: ECP029894212_RS14915

75. C180 Fatty Acid Activation, EC 6.2.1.3
   ATP + CoA + octadecanoate (n-C18:0) -> AMP + Diphosphate + Stearoyl-CoA (n-C18:0CoA)  (cytosol)
   Genes: ECP029894212_RS14915

76. C181 Fatty Acid Activation, EC 6.2.1.3
   ATP + CoA + octadecenoate (n-C18:1) -> AMP + Octadecenoyl-CoA (n-C18:1CoA) + Diphosphate  (cytosol)
   Genes: ECP029894212_RS14915

77. fatty-acid--CoA ligase (ANTEISO15), EC 6.2.1.3
   ATP + CoA + Fatty acid (Anteiso-C15:0) <-> fa4coa,Anteiso-C15:0 CoA Anteisopentadecanoyl-CoA + AMP + Diphosphate  (cytosol)
   Genes: ECP029894212_RS14915

78. fatty-acid--CoA ligase (ANTEISO17), EC 6.2.1.3
   ATP + CoA + Fatty acid (Anteiso-C17:0) <-> fa12coa,Anteiso-C17:0 CoA Anteisoheptadecanoyl-CoA + AMP + Diphosphate  (cytosol)
   Genes: ECP029894212_RS14915

79. fatty-acid--CoA ligase (ISO14), EC 6.2.1.3
   ATP + CoA + Fatty acid (Iso-C14:0) <-> AMP + fa1coa,Iso-C14:0 CoA Isotetradecanoyl-CoA + Diphosphate  (cytosol)
   Genes: ECP029894212_RS14915

80. fatty-acid--CoA ligase (ISO15), EC 6.2.1.3
   ATP + CoA + Fatty acid (Iso-C15:0) <-> AMP + fa3coa,Iso-C15:0 CoA Isopentadecanoyl-CoA + Diphosphate  (cytosol)
   Genes: ECP029894212_RS14915

81. fatty-acid--CoA ligase (ISO16), EC 6.2.1.3
   ATP + CoA + Fatty acid (iso-C16:0) <-> AMP + fa6coa,Iso-C16:0 CoA Isohexadecanoyl-CoA + Diphosphate  (cytosol)
   Genes: ECP029894212_RS14915

82. fatty-acid--CoA ligase (ISO17), EC 6.2.1.3
   ATP + CoA + Fatty acid (Iso-C17:0) <-> AMP + fa11coa, Iso-C17:0 CoA Isoheptadecanoyl-CoA + Diphosphate  (cytosol)
   Genes: ECP029894212_RS14915

83. 3-hydroxyacyl-CoA dehydrogenase (acetoacetyl-CoA), EC 1.1.1.35
   Acetoacetyl-CoA + H+ + NADH <-> (S)-3-hydroxybutanoyl-CoA(4-) + NAD+  (cytosol)
   Genes: unknown gene and (ECP029894212_RS04690 or ECP029894212_RS12195)

84. 3-hydroxyacyl-CoA dehydrogenase (3-oxohexanoyl-CoA), EC 1.1.1.35
   3-Oxohexanoyl-CoA + H+ + NADH <-> (S)-3-Hydroxyhexanoyl-CoA + NAD+  (cytosol)
   Genes: (ECP029894212_RS04690 or ECP029894212_RS12195) and unknown gene

85. 3-hydroxyacyl-CoA dehydrogenase (3-oxooctanoyl-CoA), EC 1.1.1.35
   3-Oxooctanoyl-CoA + H+ + NADH <-> (S)-3-Hydroxyoctanoyl-CoA + NAD+  (cytosol)
   Genes: unknown gene and (ECP029894212_RS04690 or ECP029894212_RS12195)

86. 3-hydroxyacyl-CoA dehydratase (3-hydroxyoctanoyl-CoA), EC 4.2.1.17
   (S)-3-Hydroxyoctanoyl-CoA <-> H2O + trans-Oct-2-enoyl-CoA  (cytosol)
   Genes: ECP029894212_RS04690 or ECP029894212_RS12195

87. 3-hydroxyacyl-CoA dehydrogenase (3-oxodecanoyl-CoA), EC 1.1.1.35
   3-Oxodecanoyl-CoA + H+ + NADH <-> (S)-3-Hydroxydecanoyl-CoA + NAD+  (cytosol)
   Genes: (ECP029894212_RS04690 or ECP029894212_RS12195) and unknown gene

88. 3-hydroxyacyl-CoA dehydratase (3-hydroxydecanoyl-CoA), EC 4.2.1.17
   (S)-3-Hydroxydecanoyl-CoA <-> trans-Dec-2-enoyl-CoA + H2O  (cytosol)
   Genes: ECP029894212_RS04690 or ECP029894212_RS12195

89. 3-hydroxyacyl-CoA dehydrogenase (3-oxododecanoyl-CoA), EC 1.1.1.35
   3-Oxododecanoyl-CoA + H+ + NADH <-> (S)-3-Hydroxydodecanoyl-CoA + NAD+  (cytosol)
   Genes: (ECP029894212_RS04690 or ECP029894212_RS12195) and unknown gene

90. 3-hydroxyacyl-CoA dehydratase (3-hydroxydodecanoyl-CoA), EC 4.2.1.17
   (S)-3-Hydroxydodecanoyl-CoA <-> trans-Dodec-2-enoyl-CoA + H2O  (cytosol)
   Genes: ECP029894212_RS04690 or ECP029894212_RS12195

91. 3-hydroxyacyl-CoA dehydrogenase (3-oxotetradecanoyl-CoA), EC 1.1.1.35
   3-Oxotetradecanoyl-CoA + H+ + NADH <-> (S)-3-Hydroxytetradecanoyl-CoA + NAD+  (cytosol)
   Genes: unknown gene and (ECP029894212_RS12195 or ECP029894212_RS04690)

92. 3-hydroxyacyl-CoA dehydratase (3-hydroxytetradecanoyl-CoA), EC 4.2.1.17
   (S)-3-Hydroxytetradecanoyl-CoA <-> H2O + trans-Tetradec-2-enoyl-CoA  (cytosol)
   Genes: ECP029894212_RS12195 or ECP029894212_RS04690

93. 3-hydroxyacyl-CoA dehydrogenase (3-oxohexadecanoyl-CoA), EC 1.1.1.35
   3-oxopalmitoyl-CoA(4-) + H+ + NADH <-> (S)-3-Hydroxyhexadecanoyl-CoA + NAD+  (cytosol)
   Genes: (ECP029894212_RS04690 or ECP029894212_RS12195) and unknown gene

94. 3-hydroxyacyl-CoA dehydratase (3-hydroxyhexadecanoyl-CoA), EC 4.2.1.17
   (S)-3-Hydroxyhexadecanoyl-CoA <-> H2O + trans-Hexadec-2-enoyl-CoA  (cytosol)
   Genes: ECP029894212_RS12195 or ECP029894212_RS04690

95. 3-hydroxyadipyl-CoA dehydrogenase (NADH), EC 1.1.1.35
   (3S)-3-Hydroxyadipyl-CoA + NAD+ -> H+ + NADH + 3-Oxoadipyl-CoA  (cytosol)
   Genes: (ECP029894212_RS04690 or ECP029894212_RS12195) and unknown gene

96. beta-ketoacyl-ACP synthase, EC 2.3.1.41
   Acetyl-ACP + H+ + Malonyl-[acyl-carrier protein] -> acyl carrier protein + Acetoacetyl-ACP + CO2  (cytosol)
   Genes: (ECP029894212_RS18195 and ECP029894212_RS18175) or ECP029894212_RS12270

97. 3-oxoacyl-[acyl-carrier-protein] reductase (n-C4:0), EC 1.1.1.100
   Acetoacetyl-ACP + H+ + NADPH <-> (3R)-3-Hydroxyacyl-[acyl-carrier protein] + NADP+  (cytosol)
   Genes: ECP029894212_RS18185 or ECP029894212_RS02595

98. 3-hydroxyacyl-[acyl-carrier-protein] dehydratase (n-C4:0), EC 4.2.1.59
   (3R)-3-Hydroxyacyl-[acyl-carrier protein] -> But-2-enoyl-[acyl-carrier protein] + H2O  (cytosol)

99. enoyl-[acyl-carrier-protein] reductase (NADH) (n-C4:0), EC 1.3.1.9
   But-2-enoyl-[acyl-carrier protein] + H+ + NADH -> Butyryl-ACP (n-C4:0ACP) + NAD+  (cytosol)
   Genes: ECP029894212_RS17040

100. 3-oxoacyl-[acyl-carrier-protein] synthase (n-C6:0), EC 2.3.1.41
   Butyryl-ACP (n-C4:0ACP) + H+ + Malonyl-[acyl-carrier protein] -> 3-Oxohexanoyl-[acyl-carrier protein] + acyl carrier protein + CO2  (cytosol)
   Genes: (ECP029894212_RS18195 and ECP029894212_RS18175) or ECP029894212_RS12270

101. 3-oxoacyl-[acyl-carrier-protein] reductase (n-C6:0), EC 1.1.1.100
   3-Oxohexanoyl-[acyl-carrier protein] + H+ + NADPH <-> (R)-3-Hydroxyhexanoyl-[acyl-carrier protein] + NADP+  (cytosol)
   Genes: ECP029894212_RS02595 or ECP029894212_RS18185

102. 3-hydroxyacyl-[acyl-carrier-protein] dehydratase (n-C6:0), EC 4.2.1.59
   (R)-3-Hydroxyhexanoyl-[acyl-carrier protein] -> H2O + trans-Hex-2-enoyl-[acyl-carrier protein]  (cytosol)

103. enoyl-[acyl-carrier-protein] reductase (NADH) (n-C6:0), EC 1.3.1.9
   H+ + NADH + trans-Hex-2-enoyl-[acyl-carrier protein] -> Hexanoyl-ACP (n-C6:0ACP) + NAD+  (cytosol)
   Genes: ECP029894212_RS17040

104. 3-oxoacyl-[acyl-carrier-protein] synthase (n-C8:0), EC 2.3.1.41
   H+ + Hexanoyl-ACP (n-C6:0ACP) + Malonyl-[acyl-carrier protein] -> 3-Oxooctanoyl-[acyl-carrier protein] + acyl carrier protein + CO2  (cytosol)
   Genes: (ECP029894212_RS18175 and ECP029894212_RS18195) or ECP029894212_RS12270

105. 3-oxoacyl-[acyl-carrier-protein] reductase (n-C8:0), EC 1.1.1.100
   3-Oxooctanoyl-[acyl-carrier protein] + H+ + NADPH <-> (R)-3-Hydroxyoctanoyl-[acyl-carrier protein] + NADP+  (cytosol)
   Genes: ECP029894212_RS02595 or ECP029894212_RS18185

106. 3-hydroxyacyl-[acyl-carrier-protein] dehydratase (n-C8:0), EC 4.2.1.59
   (R)-3-Hydroxyoctanoyl-[acyl-carrier protein] -> H2O + trans-Oct-2-enoyl-[acyl-carrier protein]  (cytosol)

107. enoyl-[acyl-carrier-protein] reductase (NADH) (n-C8:0), EC 1.3.1.9
   H+ + NADH + trans-Oct-2-enoyl-[acyl-carrier protein] -> NAD+ + Octanoyl-ACP (n-C8:0ACP)  (cytosol)
   Genes: ECP029894212_RS17040

108. 3-oxoacyl-[acyl-carrier-protein] synthase (n-C10:0), EC 2.3.1.41
   H+ + Malonyl-[acyl-carrier protein] + Octanoyl-ACP (n-C8:0ACP) -> 3-Oxodecanoyl-[acyl-carrier protein] + acyl carrier protein + CO2  (cytosol)
   Genes: (ECP029894212_RS18175 and ECP029894212_RS18195) or ECP029894212_RS12270

109. 3-oxoacyl-[acyl-carrier-protein] reductase (n-C10:0), EC 1.1.1.100
   3-Oxodecanoyl-[acyl-carrier protein] + H+ + NADPH <-> (R)-3-Hydroxydecanoyl-[acyl-carrier protein] + NADP+  (cytosol)
   Genes: ECP029894212_RS02595 or ECP029894212_RS18185

110. 3-hydroxyacyl-[acyl-carrier-protein] dehydratase (n-C10:0), EC 4.2.1.59
   (R)-3-Hydroxydecanoyl-[acyl-carrier protein] -> H2O + trans-Dec-2-enoyl-[acyl-carrier protein]  (cytosol)

111. enoyl-[acyl-carrier-protein] reductase (NADH) (n-C10:0), EC 1.3.1.9
   H+ + NADH + trans-Dec-2-enoyl-[acyl-carrier protein] -> Decanoyl-ACP (n-C10:0ACP) + NAD+  (cytosol)
   Genes: ECP029894212_RS17040

112. 3-oxoacyl-[acyl-carrier-protein] synthase (n-C12:0), EC 2.3.1.41
   Decanoyl-ACP (n-C10:0ACP) + H+ + Malonyl-[acyl-carrier protein] -> 3-Oxododecanoyl-[acyl-carrier protein] + acyl carrier protein + CO2  (cytosol)
   Genes: (ECP029894212_RS18175 and ECP029894212_RS18195) or ECP029894212_RS12270

113. 3-oxoacyl-[acyl-carrier-protein] reductase (n-C12:0), EC 1.1.1.100
   3-Oxododecanoyl-[acyl-carrier protein] + H+ + NADPH <-> (R)-3-Hydroxydodecanoyl-[acyl-carrier protein] + NADP+  (cytosol)
   Genes: ECP029894212_RS02595 or ECP029894212_RS18185

114. 3-hydroxyacyl-[acyl-carrier-protein] dehydratase (n-C12:0), EC 4.2.1.59
   (R)-3-Hydroxydodecanoyl-[acyl-carrier protein] -> H2O + trans-Dodec-2-enoyl-[acyl-carrier protein]  (cytosol)

115. enoyl-[acyl-carrier-protein] reductase (NADH) (n-C12:0), EC 1.3.1.9
   H+ + NADH + trans-Dodec-2-enoyl-[acyl-carrier protein] -> Dodecanoyl-ACP (n-C12:0ACP) + NAD+  (cytosol)
   Genes: ECP029894212_RS17040

116. 3-oxoacyl-[acyl-carrier-protein] synthase (n-C14:0), EC 2.3.1.41
   Dodecanoyl-ACP (n-C12:0ACP) + H+ + Malonyl-[acyl-carrier protein] -> 3-Oxotetradecanoyl-[acyl-carrier protein] + acyl carrier protein + CO2  (cytosol)
   Genes: (ECP029894212_RS18195 and ECP029894212_RS18175) or ECP029894212_RS12270

117. 3-oxoacyl-[acyl-carrier-protein] reductase (n-C14:0), EC 1.1.1.100
   3-Oxotetradecanoyl-[acyl-carrier protein] + H+ + NADPH <-> (R)-3-Hydroxytetradecanoyl-[acyl-carrier protein] + NADP+  (cytosol)
   Genes: ECP029894212_RS02595 or ECP029894212_RS18185

118. 3-hydroxyacyl-[acyl-carrier-protein] dehydratase (n-C14:0), EC 4.2.1.59
   (R)-3-Hydroxytetradecanoyl-[acyl-carrier protein] -> H2O + trans-Tetradec-2-enoyl-[acyl-carrier protein]  (cytosol)

119. enoyl-[acyl-carrier-protein] reductase (NADH) (n-C14:0), EC 1.3.1.9
   H+ + NADH + trans-Tetradec-2-enoyl-[acyl-carrier protein] -> Myristoyl-ACP (n-C14:0ACP) + NAD+  (cytosol)
   Genes: ECP029894212_RS17040

120. 3-oxoacyl-[acyl-carrier-protein] synthase (n-C16:0), EC 2.3.1.41
   H+ + Malonyl-[acyl-carrier protein] + Myristoyl-ACP (n-C14:0ACP) -> 3-Oxohexadecanoyl-[acyl-carrier protein] + acyl carrier protein + CO2  (cytosol)
   Genes: (ECP029894212_RS18195 and ECP029894212_RS18175) or ECP029894212_RS12270

121. 3-oxoacyl-[acyl-carrier-protein] reductase (n-C16:0), EC 1.1.1.100
   3-Oxohexadecanoyl-[acyl-carrier protein] + H+ + NADPH <-> R-3-hydroxypalmitoyl-[acyl-carrier protein] + NADP+  (cytosol)
   Genes: ECP029894212_RS18185 or ECP029894212_RS02595

122. 3-hydroxyacyl-[acyl-carrier-protein] dehydratase (n-C16:0), EC 4.2.1.59
   R-3-hydroxypalmitoyl-[acyl-carrier protein] -> H2O + trans-Hexadec-2-enoyl-[acyl-carrier protein]  (cytosol)

123. enoyl-[acyl-carrier-protein] reductase (NADH) (n-C16:0), EC 1.3.1.9
   H+ + NADH + trans-Hexadec-2-enoyl-[acyl-carrier protein] -> NAD+ + Palmitoyl-ACP (n-C16:0ACP)  (cytosol)
   Genes: ECP029894212_RS17040

124. 3-oxoacyl-[acyl-carrier-protein] synthase (n-C18:0), EC 2.3.1.41
   H+ + Malonyl-[acyl-carrier protein] + Palmitoyl-ACP (n-C16:0ACP) -> 3-Oxooctadecanoyl-[acyl-carrier protein] + acyl carrier protein + CO2  (cytosol)
   Genes: ECP029894212_RS18175 and ECP029894212_RS18195

125. 3-oxoacyl-[acyl-carrier-protein] reductase (n-C18:0), EC 1.1.1.100
   3-Oxooctadecanoyl-[acyl-carrier protein] + H+ + NADPH <-> (R)-3-Hydroxyoctadecanoyl-[acyl-carrier protein] + NADP+  (cytosol)
   Genes: ECP029894212_RS02595 or ECP029894212_RS18185

126. 3-hydroxyacyl-[acyl-carrier-protein] dehydratase (n-C18:0), EC 4.2.1.59
   (R)-3-Hydroxyoctadecanoyl-[acyl-carrier protein] -> H2O + trans-octadec-2-enoyl-[acyl-carrier protein]  (cytosol)

127. enoyl-[acyl-carrier-protein] reductase (NADH) (n-C18:0), EC 1.3.1.9
   H+ + NADH + trans-octadec-2-enoyl-[acyl-carrier protein] -> NAD+ + Octadecanoyl-ACP (n-C18:0ACP)  (cytosol)
   Genes: ECP029894212_RS17040

Subsystem: Fatty acid synthesis